Lysine degradation in Bacteroidales bacterium Phil12
Subsystem of 1958820.0 (lanl/friendlyNets), a genome-scale metabolic model of Bacteroidales bacterium Phil12. It holds 4 reactions and 4 genes.
The model file names no subsystems; reactions are grouped by the subsystem or pathway that their identifiers have in BiGG, VMH, KEGG or MetaCyc, so a group may be only a fragment of its pathway.

reaction | equation | compartment | EC | gene rule | PMID
L-Lysine 2,3-aminomutase | L-Lysine ⇌ L-beta-Lysine | cytosol | 5.4.3.2 | MDA3821928.1 | -
Butanoyl-CoA:acetoacetate CoA-transferase | Acetoacetate + Butyryl-CoA ⇌ Butyrate + Acetoacetyl-CoA | cytosol | 2.8.3.9 | MDA3821767.1 or MDA3821766.1 | -
N6-(L-1,3-Dicarboxypropyl)-L-lysine:NAD+ oxidoreductase | H2O + NAD + Saccharopine ⇌ NADH + L-Glutamate + H+ + 2-Aminoadipate 6-semialdehyde | cytosol | 1.5.1.9 | MDA3821561.1 | -
6-Amino-2-oxohexanoate cyclation | 2-Oxo-6-aminocaproate → delta1-Piperideine-2-carboxylate + H2O + H+ | cytosol | - | - | -